SRR9220478.asm1 (Gibbons-Lab/2021_microbiome_course_data): Cofactor and Prosthetic Group Metabolism
Organism: an organism or community that the file does not name
24 reactions and 27 genes.
The model file names no subsystems; reactions are grouped by the subsystem or pathway that their identifiers have in BiGG, VMH, KEGG or MetaCyc, so a group may be only a fragment of its pathway.

reaction | equation | compartment | EC | gene rule | PMID
CDPMEK_1: 4-(cytidine 5'-diphospho)-2-C-methyl-D-erythritol kinase | 4-(cytidine 5'-diphospho)-2-C-methyl-D-erythritol + ATP => 2-phospho-4-(cytidine 5'-diphospho)-2-C-methyl-D-erythritol + ADP + H+ | cytosol | - | k141_19_92 | -
DPCOAK_1: Dephospho-CoA kinase | ATP + Dephospho-CoA => ADP + CoA + H+ | cytosol | - | k141_37_228 | -
GTPCII_1: GTP cyclohydrolase II | GTP + 3 H2O => 2 5 Diamino 6 hydroxy 4 5 phosphoribosylamino pyrimidine + Formate + 2 H+ + Diphosphate | cytosol | - | k141_36_51 | -
GTPDPK_1: ATP:GTP 3'-diphosphotransferase | ATP + GTP => AMP + Guanosine 3'-diphosphate 5'-triphosphate + H+ | cytosol | 2.7.6.5 | k141_16_47 or k141_35_10 | -
HMPK1_1: Hydroxymethylpyrimidine kinase (ATP) | 4-Amino-5-hydroxymethyl-2-methylpyrimidine + ATP => 4-Amino-2-methyl-5-phosphomethylpyrimidine + ADP + H+ | cytosol | - | k141_41_8 | -
LIPATPT_2: Lipoate-ATP adenylate transferase | ATP + H+ + Lipoate => Lipoyl-AMP + Diphosphate | cytosol | - | k141_48_16 | -
MEVK1_1: Mevalonate kinase (atp) | ATP + R Mevalonate => R 5 Phosphomevalonate + ADP + H+ | cytosol | - | k141_27_27 | -
NACGS: N-(1-amino-1-carboxy-2-ethyl)-glutamic acid Synthase | L-Glutamate + O-Phospho-L-serine => N-(1-amino-1-carboxy-2-ethyl)-glutamic acid + Phosphate + H+ | cytosol | - | k141_16_87 | -
DAPADHL: DAPAS | H2O + N-(1-amino-1-carboxy-2-ethyl)-glutamic acid + NAD+ => 2,3-diaminopropionate + 2-Oxoglutarate + H+ + NADH | cytosol | - | k141_8_86 | -
NADK_1: NAD kinase | ATP + NAD+ => ADP + NADP+ + H+ | cytosol | - | k141_16_46 | -
NMNHYD_1: Nicotinamide ribonucleotide phosphohydrolase | H2O + NMN => Phosphate + N Ribosylnicotinamide | cytosol | - | k141_36_102 | -
PNP_1: Purine-nucleoside phosphorylase | Phosphate + N Ribosylnicotinamide <=> Nicotinamide + Alpha-D-Ribose 1-phosphate + H+ | cytosol | - | k141_10_132 | -
NP1_1: Nucleotide phosphatase | Nicotinate D-ribonucleoside + Phosphate <=> Nicotinate + Alpha-D-Ribose 1-phosphate + H+ | cytosol | - | k141_10_132 | -
PYDXK_1: Pyridoxal kinase | ATP + Pyridoxal => ADP + Pyridoxal 5'-phosphate + H+ | cytosol | - | k141_41_8 | -
RBFK_1: Riboflavin kinase | ATP + Riboflavin C17H20N4O6 => ADP + FMN C17H19N4O9P + H+ | cytosol | - | k141_40_37 | -
FMNAT_1: FMN adenylyltransferase | ATP + FMN C17H19N4O9P + H+ => FAD + Diphosphate | cytosol | - | k141_40_37 | -
RBFSa_1: Riboflavin synthase | 4-(1-D-Ribitylamino)-5-aminouracil + 3,4-dihydroxy-2-butanone 4-phosphate => 6,7-Dimethyl-8-(1-D-ribityl)lumazine + 2 H2O + Phosphate | cytosol | - | k141_36_52 | -
SMIA1: Staphyloferrin A Mediated Iron Acquisition | Fe2+ + Staphyloferrin A <=> Iron bound extracellular staphyloferrin A | extracellular space | - | k141_40_88 and k141_40_89 and k141_40_90 | -
SMIB1: Staphyloferrin B Mediated Iron Acquisition | Fe2+ + Staphyloferrin B <=> Iron bound extracellular staphyloferrin B | extracellular space | - | k141_40_88 and k141_40_89 and k141_40_90 | -
SPODM_1: Superoxide dismutase | 2 Superoxide anion + 2 H+ => Hydrogen peroxide + O2 | cytosol | - | k141_48_120 | -
SUCBZL_1: O-succinylbenzoate-CoA ligase | ATP + CoA + O-Succinylbenzoate => AMP + Diphosphate + O-Succinylbenzoyl-CoA | cytosol | - | k141_46_10 | -
THIORDXi: Hydrogen peroxide reductase (thioredoxin) | Hydrogen peroxide + Reduced thioredoxin => 2 H2O + Oxidized thioredoxin | cytosol | 1.11.1.15, 1.11.1.16 | k141_16_90 or k141_8_99 or (k141_16_90 and k141_8_99) or (k141_3_3 and k141_3_4) or (k141_3_3 and k141_3_4 and k141_8_99) | -
THZPSN_1: Thiazole phosphate synthesis | ATP + L-Cysteine + 1-deoxy-D-xylulose 5-phosphate + L-Tyrosine => 4-Hydroxy-benzyl alcohol + 4-Methyl-5-(2-phosphoethyl)-thiazole + L-Alanine + AMP + CO2 + H2O + Diphosphate + H+ | cytosol | - | k141_36_5 or k141_8_10 | -
TMDPK_1: Thiamine diphosphokinase | ATP + Thiamin => AMP + Thiamine diphosphate + H+ | cytosol | - | k141_19_115 | -

Genes: k141_19_92, k141_8_86, k141_37_228, k141_40_37, k141_36_51, k141_16_47, k141_35_10, k141_41_8, k141_48_16, k141_27_27, k141_16_87, k141_16_46, k141_36_102, k141_10_132, k141_36_52, k141_40_88, k141_40_89, k141_40_90, k141_48_120, k141_46_10, k141_16_90, k141_8_99, k141_3_3, k141_3_4, k141_36_5, k141_8_10, k141_19_115